The Consensus Genome-Scale Metabolic Model of Yeast (hongzhonglu/digital_cell_course): Biosynthesis of unsaturated fatty acids
Organism: Saccharomyces cerevisiae S288C
34 reactions and 7 genes.

reaction | equation | compartment | EC | gene rule | PMID
peroxisomal acyl-CoA thioesterase | decanoyl-CoA + H2O → CoA + decanoate + H+ | peroxisome | 3.1.2.2 | TES1 [YJR019C] | 10092594
peroxisomal acyl-CoA thioesterase | H2O + lauroyl-CoA → CoA + H+ + laurate | peroxisome | 3.1.2.2 | TES1 [YJR019C] | 10092594
peroxisomal acyl-CoA thioesterase | H2O + palmitoyl-CoA → CoA + H+ + palmitate | peroxisome | 3.1.2.2 | TES1 [YJR019C] | 10092594
peroxisomal acyl-CoA thioesterase | H2O + myristoyl-CoA → CoA + H+ + myristate | peroxisome | 3.1.2.2 | TES1 [YJR019C] | 10092594
peroxisomal acyl-CoA thioesterase | H2O + stearoyl-CoA → CoA + H+ + stearate | peroxisome | 3.1.2.2 | TES1 [YJR019C] | 10092594
peroxisomal acyl-CoA thioesterase | H2O + octanoyl-CoA → CoA + H+ + octanoate | peroxisome | 3.1.2.2 | TES1 [YJR019C] | 10092594
enoyl-ACP reductase (butanoyl-ACP) | H+ + NADPH + trans-but-2-enoyl-ACP → NADP(+) + butanoyl-ACP | mitochondrion | 1.3.1.104 | ETR1 [YBR026C] | 11509667
enoyl-ACP reductase (hexanoyl-ACP) | H+ + NADPH + trans-hex-2-enoyl-ACP → NADP(+) + hexanoyl-ACP | mitochondrion | 1.3.1.104 | ETR1 [YBR026C] | 11509667
enoyl-ACP reductase (octanoyl-ACP) | H+ + NADPH + trans-oct-2-enoyl-ACP → NADP(+) + octanoyl-ACP | mitochondrion | 1.3.1.104 | ETR1 [YBR026C] | 11509667
B-hydroxyacyl-CoA dehydratase (trans-tetradec-2-enoyl-CoA) | (S)-3-hydroxytetradecanoyl-CoA ⇌ H2O + trans-tetradec-2-enoyl-CoA | endoplasmic reticulum membrane | 4.2.1.134 | PHS1 [YJL097W] | 22345606
trans-2-enoyl-CoA reductase (n-C14:0CoA) | H+ + NADPH + trans-tetradec-2-enoyl-CoA → myristoyl-CoA + NADP(+) | endoplasmic reticulum membrane | 1.3.1.93 | TSC13 [YDL015C] | 22345606
B-hydroxyacyl-CoA dehydratase (trans-hexadec-2-enoyl-CoA) | (S)-3-hydroxypalmitoyl-CoA ⇌ H2O + trans-hexadec-2-enoyl-CoA | endoplasmic reticulum membrane | 4.2.1.134 | PHS1 [YJL097W] | 22345606
trans-2-enoyl-CoA reductase (n-C16:0CoA) | H+ + NADPH + trans-hexadec-2-enoyl-CoA → palmitoyl-CoA + NADP(+) | endoplasmic reticulum membrane | 1.3.1.93 | TSC13 [YDL015C] | 22345606
palmitoyl-CoA desaturase (n-C16:0CoA -> n-C16:1CoA), ER membrane | H+ + palmitoyl-CoA + oxygen + NADH → 2 H2O + palmitoleoyl-CoA(4-) + NAD | endoplasmic reticulum membrane | 1.14.19.1 | OLE1 [YGL055W] | 22345606
B-hydroxyacyl-CoA dehydratase (trans-octadec-2-enoyl-CoA) | 3-hydroxyoctadecanoyl-CoA ⇌ H2O + trans-octadec-2-enoyl-CoA | endoplasmic reticulum membrane | 4.2.1.134 | PHS1 [YJL097W] | 22345606
trans-2-enoyl-CoA reductase (n-C18:0CoA) | H+ + NADPH + trans-octadec-2-enoyl-CoA → stearoyl-CoA + NADP(+) | endoplasmic reticulum membrane | 1.3.1.93 | TSC13 [YDL015C] | 22345606
elongase II or III (3-oxoicosanoyl-CoA) | malonyl-CoA + H+ + stearoyl-CoA → CO2 + CoA + 3-oxoicosanoyl-CoA | endoplasmic reticulum membrane | 2.3.1.199 | ELO2 [YCR034W] or ELO3 [YLR372W] | 22345606
stearoyl-CoA desaturase (n-C18:0CoA -> n-C18:1CoA), ER membrane | H+ + stearoyl-CoA + oxygen + NADH → 2 H2O + NAD + oleoyl-CoA | endoplasmic reticulum membrane | 1.14.19.1 | OLE1 [YGL055W] | 22345606
B-hydroxyacyl-CoA dehydratase (trans-icos-2-enoyl-CoA) | 3-hydroxyicosanoyl-CoA ⇌ H2O + trans-icos-2-enoyl-CoA | endoplasmic reticulum membrane | 4.2.1.134 | PHS1 [YJL097W] | 22345606
trans-2-enoyl-CoA reductase (n-C20:0CoA) | H+ + NADPH + trans-icos-2-enoyl-CoA → icosanoyl-CoA + NADP(+) | endoplasmic reticulum membrane | 1.3.1.93 | TSC13 [YDL015C] | 22345606
elongase II or III (3-oxodocosanoyl-CoA) | malonyl-CoA + H+ + icosanoyl-CoA → CO2 + CoA + 3-oxodocosanoyl-CoA | endoplasmic reticulum membrane | 2.3.1.199 | ELO2 [YCR034W] or ELO3 [YLR372W] | 22345606
B-hydroxyacyl-CoA dehydratase (trans-docos-2-enoyl-CoA) | 3-hydroxydocosanoyl-CoA ⇌ H2O + trans-docos-2-enoyl-CoA | endoplasmic reticulum membrane | 4.2.1.134 | PHS1 [YJL097W] | 22345606
trans-2-enoyl-CoA reductase (n-C22:0CoA) | H+ + NADPH + trans-docos-2-enoyl-CoA → docosanoyl-CoA + NADP(+) | endoplasmic reticulum membrane | 1.3.1.93 | TSC13 [YDL015C] | 22345606
elongase II or III (3-oxotetracosanoyl-CoA) | malonyl-CoA + H+ + docosanoyl-CoA → CO2 + CoA + 3-oxotetracosanoyl-CoA | endoplasmic reticulum membrane | 2.3.1.199 | ELO2 [YCR034W] or ELO3 [YLR372W] | 22345606
B-hydroxyacyl-CoA dehydratase (trans-tetracos-2-enoyl-CoA) | 3-hydroxytetracosanoyl-CoA → H2O + trans-tetracos-2-enoyl-CoA | endoplasmic reticulum membrane | 4.2.1.134 | PHS1 [YJL097W] | 22345606
trans-2-enoyl-CoA reductase (n-C24:0CoA) | H+ + NADPH + trans-tetracos-2-enoyl-CoA → tetracosanoyl-CoA + NADP(+) | endoplasmic reticulum membrane | 1.3.1.93 | TSC13 [YDL015C] | 22345606
elongase III (3-oxohexacosanoyl-CoA) | malonyl-CoA + H+ + tetracosanoyl-CoA → CO2 + CoA + 3-oxohexacosanoyl-CoA | endoplasmic reticulum membrane | 2.3.1.199 | ELO3 [YLR372W] | 22345606
B-hydroxyacyl-CoA dehydratase (trans-hexacos-2-enoyl-CoA) | (S)-3-hydroxyhexacosanoyl-CoA ⇌ H2O + trans-hexacos-2-enoyl-CoA | endoplasmic reticulum membrane | 4.2.1.134 | PHS1 [YJL097W] | 22345606
trans-2-enoyl-CoA reductase (n-C26:0CoA) | H+ + NADPH + trans-hexacos-2-enoyl-CoA → NADP(+) + hexacosanoyl-CoA | endoplasmic reticulum membrane | 1.3.1.93 | TSC13 [YDL015C] | 22345606
peroxisomal acyl-CoA thioesterase (4:0) | H2O + butanoyl-CoA → CoA + 5 H+ + butyrate | peroxisome | 3.1.2.2 | TES1 [YJR019C] | 16490786
peroxisomal acyl-CoA thioesterase (6:0) | H2O + hexanoyl-CoA → CoA + 5 H+ + hexanoate | peroxisome | 3.1.2.2 | TES1 [YJR019C] | 16490786
peroxisomal acyl-CoA thioesterase (16:1) | H2O + palmitoleoyl-CoA(4-) → CoA + H+ + palmitoleate | peroxisome | 3.1.2.2 | TES1 [YJR019C] | 16490786
peroxisomal acyl-CoA thioesterase (18:1) | H2O + oleoyl-CoA → CoA + H+ + oleate | peroxisome | 3.1.2.2 | TES1 [YJR019C] | 16490786
palmitoyl-CoA hydrolase | H2O + trans-2,cis-9-octadecadienoyl-CoA → CoA + H+ + (9Z,12Z)-octadecadienoate | cytoplasm | 3.1.2.-, 3.1.2.2 | - | -

Genes: TES1, ETR1, ELO2, ELO3, PHS1, TSC13, OLE1